ecModel_batch (SysBioChalmers/EnzymeConstrained_humanModels): Beta oxidation of poly-unsaturated fatty acids (mitochondrial)
Organism: Homo sapiens
47 reactions and 11 genes.

reaction | equation | compartment | EC | gene rule | PMID
(No1) | 3-oxo-10(R)-hydroxy-octadeca-(6E,8E,12Z)-trienoate [mitochondria] + CoA [mitochondria] + 1.8769e-05 prot_P40939 [extracellular] + 1.8769e-05 prot_P42765 [extracellular] + 1.8769e-05 prot_P55084 [extracellular] -> 8(R)-hydroxy-hexadeca-(4E,6E,10Z)-trienoate [mitochondria] + acetyl-CoA [mitochondria] | several | - | HADHA and HADHB and ACAA2 | -
(arm) | 8(R)-hydroxy-hexadeca-(4E,6E,10Z)-trienoate + O2 -> pmet_HMR_1175 | mitochondria | - | ACOX3 or ACOX1 | -
(No1) | 12.8601 prot_O15254 [extracellular] + pmet_HMR_1175 [mitochondria] -> 8(R)-hydroxy-hexadeca-(2E,4E,6E,10Z)-tetraenoate [mitochondria] + H2O2 [mitochondria] | several | - | ACOX3 | -
(arm) | 8(R)-hydroxy-hexadeca-(2E,4E,6E,10Z)-tetraenoate + H+ + NADPH -> pmet_HMR_1176 | mitochondria | - | DECR1 or DECR2 | -
(No1) | 2.924e-05 prot_Q16698 [extracellular] + pmet_HMR_1176 [mitochondria] -> 8(R)-hydroxy-hexadeca-(2E,6E,10Z)-trienoate [mitochondria] + NADP+ [mitochondria] | several | - | DECR1 | -
(No1) | 8(R)-hydroxy-hexadeca-(2E,6E,10Z)-trienoate [mitochondria] + H2O [mitochondria] + 4.9017e-08 prot_P30084 [extracellular] + 4.9017e-08 prot_P40939 [extracellular] + 4.9017e-08 prot_Q08426 [extracellular] -> 3(S),8(R)-dihydroxy-(6E,10Z)-hexadecadienoate [mitochondria] | several | - | HADHA and EHHADH and ECHS1 | -
(No1) | 3(S),8(R)-dihydroxy-(6E,10Z)-hexadecadienoate [mitochondria] + NAD+ [mitochondria] + 1.5288e-07 prot_P40939 [extracellular] + 1.5288e-07 prot_Q16836 [extracellular] + 1.5288e-07 prot_Q99714 [extracellular] -> 3-oxo-8(R)-hydroxy-hexadeca-(6E,10Z)-dienoate [mitochondria] + H+ [mitochondria] + NADH [mitochondria] | several | - | HSD17B10 and HADHA and HADH | -
(No1) | 3-oxo-8(R)-hydroxy-hexadeca-(6E,10Z)-dienoate [mitochondria] + CoA [mitochondria] + 1.8769e-05 prot_P40939 [extracellular] + 1.8769e-05 prot_P42765 [extracellular] + 1.8769e-05 prot_P55084 [extracellular] -> 6(R)-hydroxy-tetradeca-(4E,8Z)-dienoate [mitochondria] + acetyl-CoA [mitochondria] | several | - | HADHA and HADHB and ACAA2 | -
(arm) | 6(R)-hydroxy-tetradeca-(4E,8Z)-dienoate + O2 -> pmet_HMR_1180 | mitochondria | - | ACOX3 or ACOX1 | -
(No1) | 12.8601 prot_O15254 [extracellular] + pmet_HMR_1180 [mitochondria] -> 6(R)-hydroxy-tetradeca-(2E,4E,8Z)-trienoate [mitochondria] + H2O2 [mitochondria] | several | - | ACOX3 | -
(arm) | 6(R)-hydroxy-tetradeca-(2E,4E,8Z)-trienoate + H+ + NADPH -> pmet_HMR_1181 | mitochondria | - | DECR1 or DECR2 | -
(No1) | 2.924e-05 prot_Q16698 [extracellular] + pmet_HMR_1181 [mitochondria] -> 6(R)-hydroxy-tetradeca-(2E,8Z)-dienoate [mitochondria] + NADP+ [mitochondria] | several | - | DECR1 | -
(No1) | 6(R)-hydroxy-tetradeca-(2E,8Z)-dienoate [mitochondria] + H2O [mitochondria] + 4.9017e-08 prot_P30084 [extracellular] + 4.9017e-08 prot_P40939 [extracellular] + 4.9017e-08 prot_Q08426 [extracellular] -> 3(S),6(R)-dihydroxy-tetradec-(8Z)-enoate [mitochondria] | several | - | HADHA and EHHADH and ECHS1 | -
(No1) | 3(S),6(R)-dihydroxy-tetradec-(8Z)-enoate [mitochondria] + NAD+ [mitochondria] + 1.5288e-07 prot_P40939 [extracellular] + 1.5288e-07 prot_Q16836 [extracellular] + 1.5288e-07 prot_Q99714 [extracellular] -> 3-oxo-6(R)-hydroxy-tetradec-8-cis-enoate [mitochondria] + H+ [mitochondria] + NADH [mitochondria] | several | - | HSD17B10 and HADHA and HADH | -
(No1) | 3-oxo-6(R)-hydroxy-tetradec-8-cis-enoate [mitochondria] + CoA [mitochondria] + 1.8769e-05 prot_P40939 [extracellular] + 1.8769e-05 prot_P42765 [extracellular] + 1.8769e-05 prot_P55084 [extracellular] -> 4(R)-hydroxy-dodec-(6Z)-enoate [mitochondria] + acetyl-CoA [mitochondria] | several | - | HADHA and HADHB and ACAA2 | -
(reversible) (No1) | 6(S)-hydroxy-tetradeca-(4E,8Z)-dienoate [mitochondria] + acetyl-CoA [mitochondria] + 0.00019841 prot_P40939 [extracellular] + 0.00019841 prot_P42765 [extracellular] + 0.00019841 prot_P55084 [extracellular] -> 3-oxo-8(S)-hydroxy-hexadeca-(6E,10Z)-dienoate [mitochondria] + CoA [mitochondria] | several | - | HADHA and HADHB and ACAA2 | -
(No1) | 3-oxo-8(S)-hydroxy-hexadeca-(6E,10Z)-dienoate [mitochondria] + CoA [mitochondria] + 1.8769e-05 prot_P40939 [extracellular] + 1.8769e-05 prot_P42765 [extracellular] + 1.8769e-05 prot_P55084 [extracellular] -> 6(S)-hydroxy-tetradeca-(4E,8Z)-dienoate [mitochondria] + acetyl-CoA [mitochondria] | several | - | HADHA and HADHB and ACAA2 | -
(arm) | 6(S)-hydroxy-tetradeca-(4E,8Z)-dienoate + O2 -> pmet_HMR_1223 | mitochondria | - | ACOX3 or ACOX1 | -
(No1) | 12.8601 prot_O15254 [extracellular] + pmet_HMR_1223 [mitochondria] -> 6(S)-hydroxy-tetradeca-(2E,4E,8Z)-trienoate [mitochondria] + H2O2 [mitochondria] | several | - | ACOX3 | -
(arm) | 6(S)-hydroxy-tetradeca-(2E,4E,8Z)-trienoate + H+ + NADPH -> pmet_HMR_1222 | mitochondria | - | DECR1 or DECR2 | -
(No1) | 2.924e-05 prot_Q16698 [extracellular] + pmet_HMR_1222 [mitochondria] -> 6(S)-hydroxy-tetradeca-(2E,8Z)-dienoate [mitochondria] + NADP+ [mitochondria] | several | - | DECR1 | -
(No1) | 6(S)-hydroxy-tetradeca-(2E,8Z)-dienoate [mitochondria] + H2O [mitochondria] + 4.9017e-08 prot_P30084 [extracellular] + 4.9017e-08 prot_P40939 [extracellular] + 4.9017e-08 prot_Q08426 [extracellular] -> 3(S),6(S)-dihydroxy-tetradec-(8Z)-enoate [mitochondria] | several | - | HADHA and EHHADH and ECHS1 | -
(No1) | 3(S),6(S)-dihydroxy-tetradec-(8Z)-enoate [mitochondria] + NAD+ [mitochondria] + 1.5288e-07 prot_P40939 [extracellular] + 1.5288e-07 prot_Q16836 [extracellular] + 1.5288e-07 prot_Q99714 [extracellular] -> 3-oxo-6(S)-hydroxy-tetradec-(8Z)-enoate [mitochondria] + H+ [mitochondria] + NADH [mitochondria] | several | - | HSD17B10 and HADHA and HADH | -
(No1) | 3-oxo-6(S)-hydroxy-tetradec-(8Z)-enoate [mitochondria] + CoA [mitochondria] + 1.8769e-05 prot_P40939 [extracellular] + 1.8769e-05 prot_P42765 [extracellular] + 1.8769e-05 prot_P55084 [extracellular] -> 4(S)-hydroxy-dodec-(6Z)-enoate [mitochondria] + acetyl-CoA [mitochondria] | several | - | HADHA and HADHB and ACAA2 | -
(reversible) (arm) | 6(S)-hydroxy-tetradeca-(2E,8Z)-dienoate + NADP+ -> pmet_HMR_1222_REV | mitochondria | - | DECR1 or DECR2 | -
(reversible) (No1) | 6.4094e-05 prot_Q16698 [extracellular] + pmet_HMR_1222_REV [mitochondria] -> 6(S)-hydroxy-tetradeca-(2E,4E,8Z)-trienoate [mitochondria] + H+ [mitochondria] + NADPH [mitochondria] | several | - | DECR1 | -
(reversible) (No2) | 6.4094e-05 prot_Q9NUI1 [extracellular] + pmet_HMR_1222_REV [mitochondria] -> 6(S)-hydroxy-tetradeca-(2E,4E,8Z)-trienoate [mitochondria] + H+ [mitochondria] + NADPH [mitochondria] | several | - | DECR2 | -
(No2) | 2.924e-05 prot_Q9NUI1 [extracellular] + pmet_HMR_1222 [mitochondria] -> 6(S)-hydroxy-tetradeca-(2E,8Z)-dienoate [mitochondria] + NADP+ [mitochondria] | several | - | DECR2 | -
(No2) | 12.8601 prot_Q15067 [extracellular] + pmet_HMR_1223 [mitochondria] -> 6(S)-hydroxy-tetradeca-(2E,4E,8Z)-trienoate [mitochondria] + H2O2 [mitochondria] | several | - | ACOX1 | -
(reversible) (No1) | 3-oxo-8(S)-hydroxy-hexadeca-(6E,10Z)-dienoate [mitochondria] + H+ [mitochondria] + NADH [mitochondria] + 5.4466e-07 prot_P40939 [extracellular] + 5.4466e-07 prot_Q16836 [extracellular] + 5.4466e-07 prot_Q99714 [extracellular] -> 3(S),8(S)-dihydroxy-(6E,10Z)-hexadecadienoate [mitochondria] + NAD+ [mitochondria] | several | - | HSD17B10 and HADHA and HADH | -
(No1) | 3(S),8(S)-dihydroxy-(6E,10Z)-hexadecadienoate [mitochondria] + 4.9017e-08 prot_P30084 [extracellular] + 4.9017e-08 prot_P40939 [extracellular] + 4.9017e-08 prot_Q08426 [extracellular] -> 8(S)-hydroxy-hexadeca-(2E,6E,10Z)-trienoate [mitochondria] + H2O [mitochondria] | several | - | HADHA and EHHADH and ECHS1 | -
(reversible) (No1) | 8(S)-hydroxy-hexadeca-(2E,6E,10Z)-trienoate [mitochondria] + H2O [mitochondria] + 4.9017e-08 prot_P30084 [extracellular] + 4.9017e-08 prot_P40939 [extracellular] + 4.9017e-08 prot_Q08426 [extracellular] -> 3(S),8(S)-dihydroxy-(6E,10Z)-hexadecadienoate [mitochondria] | several | - | HADHA and EHHADH and ECHS1 | -
(No1) | 3(S),8(S)-dihydroxy-(6E,10Z)-hexadecadienoate [mitochondria] + NAD+ [mitochondria] + 1.5288e-07 prot_P40939 [extracellular] + 1.5288e-07 prot_Q16836 [extracellular] + 1.5288e-07 prot_Q99714 [extracellular] -> 3-oxo-8(S)-hydroxy-hexadeca-(6E,10Z)-dienoate [mitochondria] + H+ [mitochondria] + NADH [mitochondria] | several | - | HSD17B10 and HADHA and HADH | -
(reversible) (arm) | 6(R)-hydroxy-tetradeca-(2E,8Z)-dienoate + NADP+ -> pmet_HMR_1181_REV | mitochondria | - | DECR1 or DECR2 | -
(reversible) (No1) | 6.4094e-05 prot_Q16698 [extracellular] + pmet_HMR_1181_REV [mitochondria] -> 6(R)-hydroxy-tetradeca-(2E,4E,8Z)-trienoate [mitochondria] + H+ [mitochondria] + NADPH [mitochondria] | several | - | DECR1 | -
(reversible) (No2) | 6.4094e-05 prot_Q9NUI1 [extracellular] + pmet_HMR_1181_REV [mitochondria] -> 6(R)-hydroxy-tetradeca-(2E,4E,8Z)-trienoate [mitochondria] + H+ [mitochondria] + NADPH [mitochondria] | several | - | DECR2 | -
(No2) | 2.924e-05 prot_Q9NUI1 [extracellular] + pmet_HMR_1181 [mitochondria] -> 6(R)-hydroxy-tetradeca-(2E,8Z)-dienoate [mitochondria] + NADP+ [mitochondria] | several | - | DECR2 | -
(No2) | 12.8601 prot_Q15067 [extracellular] + pmet_HMR_1180 [mitochondria] -> 6(R)-hydroxy-tetradeca-(2E,4E,8Z)-trienoate [mitochondria] + H2O2 [mitochondria] | several | - | ACOX1 | -
(No2) | 2.924e-05 prot_Q9NUI1 [extracellular] + pmet_HMR_1176 [mitochondria] -> 8(R)-hydroxy-hexadeca-(2E,6E,10Z)-trienoate [mitochondria] + NADP+ [mitochondria] | several | - | DECR2 | -
(No2) | 12.8601 prot_Q15067 [extracellular] + pmet_HMR_1175 [mitochondria] -> 8(R)-hydroxy-hexadeca-(2E,4E,6E,10Z)-tetraenoate [mitochondria] + H2O2 [mitochondria] | several | - | ACOX1 | -
(No1) | 3-oxo-10(S)-hydroxy-octadeca-(6E,8E,12Z)-trienoate [mitochondria] + CoA [mitochondria] + 1.8769e-05 prot_P40939 [extracellular] + 1.8769e-05 prot_P42765 [extracellular] + 1.8769e-05 prot_P55084 [extracellular] -> 8(S)-hydroxy-hexadeca-(4E,6E,10Z)-trienoate [mitochondria] + acetyl-CoA [mitochondria] | several | - | HADHA and HADHB and ACAA2 | -
(arm) | 8(S)-hydroxy-hexadeca-(4E,6E,10Z)-trienoate + O2 -> pmet_HMR_1217 | mitochondria | - | ACOX3 or ACOX1 | -
(No1) | 12.8601 prot_O15254 [extracellular] + pmet_HMR_1217 [mitochondria] -> 8(S)-hydroxy-hexadeca-(2E,4E,6E,10Z)-tetraenoate [mitochondria] + H2O2 [mitochondria] | several | - | ACOX3 | -
(arm) | 8(S)-hydroxy-hexadeca-(2E,4E,6E,10Z)-tetraenoate + H+ + NADPH -> pmet_HMR_1218 | mitochondria | - | DECR1 or DECR2 | -
(No1) | 2.924e-05 prot_Q16698 [extracellular] + pmet_HMR_1218 [mitochondria] -> 8(S)-hydroxy-hexadeca-(2E,6E,10Z)-trienoate [mitochondria] + NADP+ [mitochondria] | several | - | DECR1 | -
(No2) | 2.924e-05 prot_Q9NUI1 [extracellular] + pmet_HMR_1218 [mitochondria] -> 8(S)-hydroxy-hexadeca-(2E,6E,10Z)-trienoate [mitochondria] + NADP+ [mitochondria] | several | - | DECR2 | -
(No2) | 12.8601 prot_Q15067 [extracellular] + pmet_HMR_1217 [mitochondria] -> 8(S)-hydroxy-hexadeca-(2E,4E,6E,10Z)-tetraenoate [mitochondria] + H2O2 [mitochondria] | several | - | ACOX1 | -

Genes: HADHA, HADHB, ACAA2, ACOX3, ACOX1, DECR1, DECR2, EHHADH, ECHS1, HSD17B10, HADH